O-glycan degradation in Enterococcus faecium E1039
Subsystem of AGORA2 Enterococcus faecium E1039, a genome-scale metabolic model of Enterococcus faecium E1039, version 2.01. It holds 5 reactions and 8 genes.

reaction | equation | compartment | EC | gene rule | PMID
GD1BS: GD1b synthase | CMP-N-acetyl-beta-neuraminate(2-) + ganglioside GM1 <=> CMP + GD1b + H+ | cytosol | - | EFME1039_RS06230 | -
GD2S: GD2 synthase | N-Acetyl-D-galactosaminyl-1,4-beta-N-acetylneuraminyl-2,3-alpha-D- galactosyl-1,4-beta-D-glucosylceramide + CMP-N-acetyl-beta-neuraminate(2-) <=> CMP + GD2 + H+ | cytosol | - | EFME1039_RS06230 | -
GQ1S: GQ1 synthase | CMP-N-acetyl-beta-neuraminate(2-) + GT1a <=> CMP + GQ1 + H+ | cytosol | - | EFME1039_RS06230 | -
GT1BS: GT1b synthase | CMP-N-acetyl-beta-neuraminate(2-) + N-acetylneuraminosyl-D-galactosyl-N-acetyl-D-galactosaminyl-(N-acetylneuraminosyl)-D-galactosyl-D-glucosylceramide dianion <=> CMP + GT1b + H+ | cytosol | - | EFME1039_RS06230 | -
NEU23: Sialidase, Cytosol (Neu2) | GT1b + H2O => N-acetylneuraminate + GD1b | cytosol | - | EFME1039_RS12025 or EFME1039_RS12245 or EFME1039_RS15595 or WP_002319493.1 or EFME1039_RS14295 or EFME1039_RS08210 or EFME1039_RS07385 | -

Genes: EFME1039_RS06230, EFME1039_RS12025, EFME1039_RS12245, EFME1039_RS15595, WP_002319493.1, EFME1039_RS14295, EFME1039_RS08210, EFME1039_RS07385